SRR9205657.asm1 (Gibbons-Lab/2021_microbiome_course_data): Anaplerotic Reactions
Organism: an organism or community that the file does not name
5 reactions and 5 genes.
The model file names no subsystems; reactions are grouped by the subsystem or pathway that their identifiers have in BiGG, VMH, KEGG or MetaCyc, so a group may be only a fragment of its pathway.

1. Malic enzyme (NAD), EC 1.1.1.38, 1.1.1.39
   L-Malate + NAD+ → CO2 + NADH + Pyruvate  (cytosol)
   Genes: k141_8_193
   Rhea 12653, 12654; KEGG R00214; MetaNetX MNXR101446

2. Malic enzyme (NADP), EC 1.1.1.40
   L-Malate + NADP+ → CO2 + NADPH + Pyruvate  (cytosol)
   Genes: k141_8_193
   Rhea 18253, 18254; KEGG R00216; MetaNetX MNXR101443

3. Inorganic diphosphatase, EC 3.6.1.1
   H2O + Diphosphate → H+ + 2 Phosphate  (cytosol)
   Genes: k141_122_216 or k141_152_62 or k141_50_11
   Rhea 24576, 24577; KEGG R00004; MetaNetX MNXR100808

4. Inorganic triphosphatase, EC 3.6.1.25
   H2O + Inorganic triphosphate → H+ + Phosphate + Diphosphate  (cytosol)
   Genes: k141_122_216
   Rhea 14157, 14158; KEGG R00138; MetaNetX MNXR103069

5. Phosphoenolpyruvate carboxykinase, EC 4.1.1.49
   ATP + Oxaloacetate → ADP + CO2 + Phosphoenolpyruvate  (cytosol)
   Genes: k141_4_33
   Rhea 18617, 18618; KEGG R00341; MetaNetX MNXR103099

Genes: k141_8_193, k141_122_216, k141_152_62, k141_50_11, k141_4_33